Pinene, camphor and geraniol degradation - Streptomyces lydicus 103
KEGG pathway slc00907
Organism: Streptomyces lydicus 103 (Prokaryotes > Bacteria > Actinomycetota > Streptomyces)
Projected from a reference pathway through KEGG orthologs, so not all of it need apply to this organism.
Only part of this genome's gene assignments is listed here.
Class: Metabolism > Metabolism of terpenoids and polyketides

Reactions:
3-Hydroxy-3-(4-methylpent-3-en-1-yl)glutaryl-CoA => 7-Methyl-3-oxo-6-octenoyl-CoA. 3-Hydroxy-3-(4-methylpent-3-en-1-yl)glutaryl-CoA <=> 7-Methyl-3-oxo-6-octenoyl-CoA + Acetate (R08090, EC 4.1.3.4). Catalysed by hydroxymethylglutaryl-CoA lyase: SL103_05395.
7-Methyl-3-oxo-6-octenoyl-CoA => 5-Methylhex-4-enoyl-CoA. 7-Methyl-3-oxo-6-octenoyl-CoA + CoA <=> 5-Methylhex-4-enoyl-CoA + Acetyl-CoA (R08091, EC 2.3.1.16). Catalysed by acetyl-CoA acyltransferase: SL103_07530, SL103_07640, SL103_15010, SL103_26170.
(2E)-5-Methylhexa-2,4-dienoyl-CoA => 3-Hydroxy-5-methylhex-4-enoyl-CoA. (2E)-5-Methylhexa-2,4-dienoyl-CoA + H2O <=> 3-Hydroxy-5-methylhex-4-enoyl-CoA (R08093, EC 4.2.1.17). Catalysed by enoyl-CoA hydratase: SL103_28665; 3-hydroxyacyl-CoA dehydrogenase / enoyl-CoA hydratase / 3-hydroxybutyryl-CoA epimerase: SL103_23785.
3-Hydroxy-5-methylhex-4-enoyl-CoA => 5-Methyl-3-oxo-4-hexenoyl-CoA. 3-Hydroxy-5-methylhex-4-enoyl-CoA + NAD+ <=> 5-Methyl-3-oxo-4-hexenoyl-CoA + NADH + H+ (R08094, EC 1.1.1.35). Catalysed by 3-hydroxyacyl-CoA dehydrogenase / enoyl-CoA hydratase / 3-hydroxybutyryl-CoA epimerase: SL103_23785.
5-Methyl-3-oxo-4-hexenoyl-CoA => 3-Methylcrotonyl-CoA. 5-Methyl-3-oxo-4-hexenoyl-CoA + CoA <=> 3-Methylcrotonyl-CoA + Acetyl-CoA (R08095, EC 2.3.1.16). Catalysed by acetyl-CoA acyltransferase: SL103_07530, SL103_07640, SL103_15010, SL103_26170.
cis-2-Methyl-5-isopropylhexa-2,5-dienoyl-CoA => 3-Hydroxy-2,6-dimethyl-5-methylene-heptanoyl-CoA. cis-2-Methyl-5-isopropylhexa-2,5-dienoyl-CoA + H2O <=> 3-Hydroxy-2,6-dimethyl-5-methylene-heptanoyl-CoA (R06411, EC 4.2.1.17). Catalysed by enoyl-CoA hydratase: SL103_28665; 3-hydroxyacyl-CoA dehydrogenase / enoyl-CoA hydratase / 3-hydroxybutyryl-CoA epimerase: SL103_23785.
trans-2-Methyl-5-isopropylhexa-2,5-dienoyl-CoA => 3-Hydroxy-2,6-dimethyl-5-methylene-heptanoyl-CoA. trans-2-Methyl-5-isopropylhexa-2,5-dienoyl-CoA + H2O <=> 3-Hydroxy-2,6-dimethyl-5-methylene-heptanoyl-CoA (R06412, EC 4.2.1.17). Catalysed by enoyl-CoA hydratase: SL103_28665; 3-hydroxyacyl-CoA dehydrogenase / enoyl-CoA hydratase / 3-hydroxybutyryl-CoA epimerase: SL103_23785.
